Pathway: RNA degradation - Aeromonas hydrophila AH10
KEGG pathway ahi03018
Organism: Aeromonas hydrophila AH10 (Prokaryotes > Bacteria > other Gammaproteobacteria > Aeromonas)
Derived from the reference map by orthology, which does not show that the pathway is active here.
Class: Genetic Information Processing > Folding, sorting and degradation

## Genes
- VU14_19105: RNA pyrophosphohydrolase [K08311; EC 3.6.1.-]
- VU14_22000: RNA helicase [K03732; EC 5.6.2.7]
- eno (VU14_18395): enolase [K01689; EC 4.2.1.11]
- VU14_05175: polynucleotide phosphorylase/polyadenylase [K00962; EC 2.7.7.8]
- VU14_08155: RNA helicase [K11927; EC 5.6.2.7]
- VU14_11805: RNA helicase [K11927; EC 5.6.2.7]
- VU14_12080: ATP-dependent RNA helicase RhlE [K11927; EC 5.6.2.7]
- VU14_18790: DEAD/DEAH box helicase [K11927; EC 5.6.2.7]
- VU14_19315: DEAD/DEAH box helicase [K11927; EC 5.6.2.7]
- VU14_18985: exoribonuclease R [K12573; EC 3.1.13.1]
- VU14_08525: RNA helicase [K05592; EC 5.6.2.7]
- VU14_01020: ATP-dependent DNA helicase RecQ [K03654; EC 5.6.2.4]
- VU14_12240: ATP-dependent DNA helicase RecQ [K03654; EC 5.6.2.4]
- rho (VU14_21990): transcription termination factor Rho [K03628]
- VU14_11960: 6-phosphofructokinase [K00850; EC 2.7.1.11]
- dnaK (VU14_06760): molecular chaperone DnaK [K04043]
- groEL (VU14_18200): molecular chaperone GroEL [K04077; EC 5.6.1.7]
- VU14_02715: Fe-S cluster assembly protein HesB [K03666]
- VU14_17895: RNA-binding protein Hfq [K03666]
- VU14_07580: polyphosphate kinase [K00937; EC 2.7.4.1]
- VU14_14210: polyphosphate kinase [K22468; EC 2.7.4.34]
- pcnB (VU14_04010): poly(A) polymerase I [K00970; EC 2.7.7.19]
